One subsystem of Renz2020 - GEM of Human alveolar macrophage with SARS-CoV-2 (MSBIDynamics/HMPV-Host-VBOF), a genome-scale metabolic model of an organism or community that the file does not name: 25 reactions.
The model file names no subsystems; reactions are grouped by the subsystem or pathway that their identifiers have in BiGG, VMH, KEGG or MetaCyc, so a group may be only a fragment of its pathway.

1. 3,4-Dihydroxyphenylacetate:amet O-methyltransferase, EC 2.1.1.6
   3-4-Dihydroxyphenylacetate + S-Adenosyl-L-methionine => S-Adenosyl-L-homocysteine + H+ + Homovanillate  (cytoplasm)

2. 3-Methoxy-4-hydroxyphenylacetaldehyde:NAD+ oxidoreductase, EC 1.2.1.5
   3-Methoxy-4-hydroxyphenylacetaldehyde + H2O + NAD+ <=> 2 H+ + Homovanillate + NADH  (cytoplasm)

3. 3-Hydroxy-L-tyrosine carboxy-lyase, EC 4.1.1.28
   3,4-Dihydroxy-L-phenylalanine + H+ => CO2 + Dopamine  (cytoplasm)

4. 4-(2-Aminoethyl)-1,2-benzenediol:oxygen oxidoreductase(deaminating)(flavin-containing), EC 1.4.3.4, 1.4.99.4, 1.4.3.21, 1.4.9.2
   Dopamine + H2O + O2 => 3,4-Dihydroxyphenylacetaldehyde + Hydrogen peroxide + Ammonium  (cytoplasm)

5. Dopamine beta-monooxygenase, EC 1.14.17.1
   ascb-L + Dopamine + O2 => Dehydroascorbate + H2O + Norepinephrine  (cytoplasm)

6. 4-[(1R)-2-Amino-1-hydroxyethyl]-1,2-benzenediol:oxygen oxidoreductase(deaminating)(flavin-containing), EC 1.4.3.4
   H2O + Norepinephrine + O2 => 3,4-Dihydroxymandelaldehyde + Hydrogen peroxide + Ammonium  (cytoplasm)

7. Noradrenaline N-methyltransferase, EC 2.1.1.28
   S-Adenosyl-L-methionine + Norepinephrine => Adrenaline + S-Adenosyl-L-homocysteine + H+  (cytoplasm)

8. 4-[(1R)-1-Hydroxy-2-(methylamino)ethyl]-1,2-benzenediol:oxygen oxidoreductase(deaminating)(flavin-containing), EC 1.4.3.4
   Adrenaline + H2O + O2 => 3,4-Dihydroxymandelaldehyde + Hydrogen peroxide + Methylamine  (cytoplasm)

9. Methylamine:oxygen oxidoreductase (deaminating) (copper-containing), EC 1.4.3.21, 1.4.3.6
   H2O + Methylamine + O2 => Formaldehyde + Hydrogen peroxide + Ammonium  (cytoplasm)

10. Formaldehyde dehydrogenase, EC 1.1.1.284, 1.2.1.1
   Formaldehyde + Reduced glutathione + NAD+ <=> S-Formylglutathione + H+ + NADH  (cytoplasm)

11. SFGTH
   S-Formylglutathione + H2O <=> Formate + Reduced glutathione + H+  (cytoplasm)

12. S-Adenosyl-L-methionine:catechol O-methyltransferase, EC 2.1.1.6
   Adrenaline + S-Adenosyl-L-methionine => S-Adenosyl-L-homocysteine + H+ + Metanephrine  (cytoplasm)

13. Norepinephrine Sulfotransferase
   Norepinephrine + 3'-Phosphoadenylyl sulfate => H+ + Sulfate derivative of norepinephrine + Adenosine 3',5'-bisphosphate  (cytoplasm)

14. S-Adenosyl-L-methionine:catechol O-methyltransferase, EC 2.1.1.6
   S-Adenosyl-L-methionine + Norepinephrine => S-Adenosyl-L-homocysteine + H+ + normete-L  (cytoplasm)

15. Monoamine oxidase (L-Normetanephrine), EC 1.4.3.4
   H2O + normete-L + O2 => 3-Methoxy-4-hydroxyphenylglycolaldehyde + Hydrogen peroxide + Ammonium  (cytoplasm)

16. 3-Methoxy-4-hydroxyphenylglycolaldehyde:NAD+ oxidoreductase, EC 1.2.1.5
   3-Methoxy-4-hydroxyphenylglycolaldehyde + H2O + NAD+ => 3-Methoxy-4-hydroxymandelate + 2 H+ + NADH  (cytoplasm)

17. Dopamine:amet O-methyltransferase, EC 2.1.1.6
   S-Adenosyl-L-methionine + Dopamine => 3-Methoxytyramine + S-Adenosyl-L-homocysteine + H+  (cytoplasm)

18. 3-Methoxytyramine:oxygen oxidoreductase (deaminating), EC 1.4.3.4
   3-Methoxytyramine + H2O + O2 => 3-Methoxy-4-hydroxyphenylacetaldehyde + Hydrogen peroxide + Ammonium  (cytoplasm)

19. Dopamine Sulfotransferase, EC 2.8.2.1
   Dopamine + 3'-Phosphoadenylyl sulfate => Dopamine 3-O-sulfate + H+ + Adenosine 3',5'-bisphosphate  (cytoplasm)

20. Maleylacetoacetate isomerase, EC 5.2.1.2
   4 Maleylacetoacetate => 4 Fumarylacetoacetate  (cytoplasm)

21. Fumarylacetoacetase, EC 3.7.1.2
   4 Fumarylacetoacetate + H2O => Acetoacetate + Fumarate + H+  (cytoplasm)

22. Triiodothyronine Sulfotransferase, EC 2.8.2.1
   3'-Phosphoadenylyl sulfate + Triiodothyronine => H+ + Adenosine 3',5'-bisphosphate + Triiodothyronine sulfate  (cytoplasm)

23. L-Tyrosine carboxy-lyase, EC 4.1.1.25, 4.1.1.28
   H+ + tyr-L => CO2 + Tyramine  (cytoplasm)

24. Tyramine Sulfotransferase
   3'-Phosphoadenylyl sulfate + Tyramine => H+ + Adenosine 3',5'-bisphosphate + Tyramine O-sulfate  (cytoplasm)

25. Tyramine:oxygen oxidoreductase(deaminating)(flavin-containing) (cytosol), EC 1.4.3.4, 1.4.99.4, 1.4.3.22, 1.4.3.21, 1.4.9.2
   H2O + O2 + Tyramine => 4-Hydroxyphenylacetaldehyde + Hydrogen peroxide + Ammonium  (cytoplasm)

Subsystem: Tyrosine metabolism